One subsystem of Brevundimonas-naejangsanensis (paromita98/RECONSTRUCTION-OF-GENOME-SCALE-METABOLIC-MODEL), a genome-scale metabolic model of Brevundimonas naejangsanensis: 24 reactions and 5 genes.

reaction | equation | compartment | EC | gene rule | PMID
2,5-dioxopentanoate:NADP+ 5-oxidoreductase | H2O + NADP + 2,5-Dioxopentanoate <-> 2 H+ + NADPH + 2-Oxoglutarate | cytosol | 1.2.1.26 | NZ_CP032707_1_1326563_1327969 or NZ_CP032707_1_1634255_1632834 or NZ_CP032707_1_2027115_2025856 | -
Acetaldehyde:NAD+ oxidoreductase | H2O + NAD + Acetaldehyde -> 2 H+ + NADH + Acetate | cytosol | 1.2.1.5 | NZ_CP032707_1_1326563_1327969 or NZ_CP032707_1_1634255_1632834 or NZ_CP032707_1_2027295_2025856 | -
3-aminopropanal:NAD+ oxidoreductase | 2 H+ + NADH + beta-Alanine <-> H2O + NAD + 3-Aminopropanal | cytosol | 1.2.1.5 | NZ_CP032707_1_1326563_1327969 or NZ_CP032707_1_1634255_1632834 or NZ_CP032707_1_2027295_2025856 | -
D-Glyceraldehyde:NAD+ oxidoreductase | H2O + NAD + D-Glyceraldehyde -> 2 H+ + NADH + Glycerate | cytosol | 1.2.1.3, 1.1.1.70 | NZ_CP032707_1_1326563_1327969 or NZ_CP032707_1_1634255_1632834 or NZ_CP032707_1_2027295_2025856 | -
4-Aminobutyraldehyde:NAD+ oxidoreductase | H2O + NADP + 4-Aminobutanal -> 2 H+ + NADPH + GABA | cytosol | 1.2.1.3, 1.1.1.70 | NZ_CP032707_1_1326563_1327969 or NZ_CP032707_1_1634255_1632834 or NZ_CP032707_1_2027295_2025856 | -
4-aminobutanal:NAD+ 1-oxidoreductase | H2O + NAD + 4-Aminobutanal -> 2 H+ + NADH + GABA | cytosol | 1.2.1.3, 1.1.1.70 | NZ_CP032707_1_1326563_1327969 or NZ_CP032707_1_1634255_1632834 or NZ_CP032707_1_2027295_2025856 | -
Indole-3-acetaldehyde:NAD+ oxidoreductase | H2O + NAD + Indoleacetaldehyde <-> 2 H+ + NADH + Indoleacetate | cytosol | 1.2.1.3, 1.1.1.70 | NZ_CP032707_1_1326563_1327969 or NZ_CP032707_1_1634255_1632834 or NZ_CP032707_1_2027295_2025856 | -
2-Propyn-1-al:NAD+ oxidoreductase | H2O + NAD + 2-Propyn-1-al <-> 2 H+ + NADH + Propynoate | cytosol | 1.2.1.3, 1.1.1.70 | NZ_CP032707_1_1326563_1327969 or NZ_CP032707_1_1634255_1632834 or NZ_CP032707_1_2027295_2025856 | -
D-Glucuronolactone:NAD+ oxidoreductase | 2 H2O + NAD + Glucurone -> 3 H+ + NADH + D-Glucarate | cytosol | 1.2.1.3, 1.1.1.70 | NZ_CP032707_1_1326563_1327969 or NZ_CP032707_1_1634255_1632834 or NZ_CP032707_1_2027295_2025856 | -
4-Trimethylammoniobutanal:NAD+ 1-oxidoreductase | H2O + NAD + 4-Trimethylammoniobutanal <-> 2 H+ + NADH + gamma-butyrobetaine | cytosol | 1.2.1.47 | NZ_CP032707_1_1326563_1327969 or NZ_CP032707_1_1634273_1632831 or NZ_CP032707_1_2027115_2025856 | -
3,4-Dihydroxyphenylacetaldehyde:NAD+ oxidoreductase | H2O + NAD + Protocatechuatealdehyde <-> 2 H+ + NADH + Homoprotocatechuate | cytosol | 1.2.1.29 | NZ_CP032707_1_1326563_1327969 or NZ_CP032707_1_1634255_1632834 or NZ_CP032707_1_2027295_2025856 | -
(S)-Methylmalonate semialdehyde:NAD+ oxidoreductase | H2O + NAD + 3-Oxo-2-methylpropanoate <-> 2 H+ + NADH + Methylmalonate | cytosol | 1.2.1.3, 1.1.1.70 | NZ_CP032707_1_1326563_1327969 or NZ_CP032707_1_1634255_1632834 or NZ_CP032707_1_2027295_2025856 | -
Imidazole acetaldehyde:NAD+ oxidoreductase | H2O + NAD + Imidazole acetaldehyde <-> 2 H+ + NADH + 4-Imidazoleacetate | cytosol | 1.2.1.3, 1.1.1.70 | NZ_CP032707_1_1326563_1327969 or NZ_CP032707_1_1634255_1632834 or NZ_CP032707_1_2027295_2025856 | -
3alpha,7alpha-Dihydroxy-5beta-cholestan-26-al:NAD+ oxidoreductase | H2O + NAD + 3alpha,7alpha-Dihydroxy-5beta-cholestan-26-al <-> 2 H+ + NADH + 3alpha,7alpha-Dihydroxy-5beta-cholestanate | cytosol | 1.2.1.3, 1.1.1.70 | NZ_CP032707_1_1326563_1327969 or NZ_CP032707_1_1634255_1632834 or NZ_CP032707_1_2027295_2025856 | -
3,4-Dihydroxymandelaldehyde:NAD+ oxidoreductase | H2O + NAD + 3,4-Dihydroxymandelaldehyde <-> 2 H+ + NADH + Dihydroxymandelic acid | cytosol | 1.2.1.5 | NZ_CP032707_1_1326563_1327969 or NZ_CP032707_1_1634255_1632834 or NZ_CP032707_1_2027295_2025856 | -
3-Methoxy-4-hydroxyphenylglycolaldehyde:NAD+ oxidoreductase | H2O + NAD + 3-Methoxy-4-hydroxyphenylglycolaldehyde <-> 2 H+ + NADH + Vanillylmandelic acid | cytosol | 1.2.1.5 | NZ_CP032707_1_1326563_1327969 or NZ_CP032707_1_1634255_1632834 or NZ_CP032707_1_2027295_2025856 | -
5-Hydroxyindoleacetaldehyde:NAD+ oxidoreductase | H2O + NAD + 5-Hydroxyindoleacetaldehyde <-> 2 H+ + NADH + 5-Hydroxyindoleacetate | cytosol | 1.2.1.3, 1.1.1.70 | NZ_CP032707_1_1326563_1327969 or NZ_CP032707_1_1634255_1632834 or NZ_CP032707_1_2027295_2025856 | -
N4-Acetylaminobutanal:NAD+ oxidoreductase | H2O + NAD + N4-Acetylaminobutanal <-> 2 H+ + NADH + 4-Acetamidobutanoate | cytosol | 1.2.1.3, 1.1.1.70 | NZ_CP032707_1_1326563_1327969 or NZ_CP032707_1_1634255_1632834 or NZ_CP032707_1_2027295_2025856 | -
Chloroacetaldehyde:NAD+ oxidoreductase | H2O + NAD + 2-Chloroethanal <-> 2 H+ + NADH + Chloroacetic acid | cytosol | 1.2.1.3, 1.1.1.70 | NZ_CP032707_1_1326563_1327969 or NZ_CP032707_1_1634255_1632834 or NZ_CP032707_1_2027295_2025856 | -
taurine:pyruvate aminotransferase | Pyruvate + Taurine <-> L-Alanine + Sulfoacetaldehyde | cytosol | 2.6.1.77 | - | -
Aldehyde:NAD+ oxidoreductase | H2O + NAD + Perillaldehyde <-> 2 H+ + NADH + Perillic acid | cytosol | 1.2.1.3, 1.1.1.70 | NZ_CP032707_1_1326563_1327969 or NZ_CP032707_1_1634255_1632834 or NZ_CP032707_1_2027295_2025856 | -
1-octanal dehydrogenase (NAD+) | H2O + NAD + octanal <-> 2 H+ + NADH + octanoate | cytosol | 1.2.1.3, 1.1.1.70 | NZ_CP032707_1_1326563_1327969 or NZ_CP032707_1_1634255_1632834 or NZ_CP032707_1_2027295_2025856 | -
fatty aldehyde dehydrogenase | H2O + NAD + 1-Octanal <-> 2 H+ + NADH + octanoate | cytosol | 1.2.1.3, 1.1.1.70 | NZ_CP032707_1_1326563_1327969 or NZ_CP032707_1_1634255_1632834 or NZ_CP032707_1_2027295_2025856 | -
3-Butyn-1-al:NAD+ oxidoreductase | H2O + NAD + 3-Butyn-1-al <-> 2 H+ + NADH + 3-Butynoate | cytosol | 1.2.1.3, 1.1.1.70 | NZ_CP032707_1_1326563_1327969 or NZ_CP032707_1_1634255_1632834 or NZ_CP032707_1_2027295_2025856 | -

Subsystem: hypotaurine degradation